# Folate biosynthesis - Rhodococcus sp. 21391
KEGG pathway rhzq00790
Organism: Rhodococcus sp. 21391 (Prokaryotes > Bacteria > Actinomycetota > Rhodococcus)
Derived from the reference map by orthology, which does not show that the pathway is active here.
Only part of this genome's gene assignments is listed here.
Class: Metabolism > Metabolism of cofactors and vitamins

Tetrahydrofolate biosynthesis, GTP => THF (module M00126, partly present):
(1) GTP => Formamidopyrimidine nucleoside triphosphate. GTP + H2O <=> Formamidopyrimidine nucleoside triphosphate (R00428, EC 3.5.4.16). Catalysed by GTP cyclohydrolase IA: folE (GO592_27625), folE (GO592_41185).
(2) Formamidopyrimidine nucleoside triphosphate => 2,5-Diaminopyrimidine nucleoside triphosphate. Formamidopyrimidine nucleoside triphosphate + H2O <=> 2,5-Diaminopyrimidine nucleoside triphosphate + Formate (R05046, EC 3.5.4.16). Catalysed by GTP cyclohydrolase IA: folE.
(3) 2,5-Diaminopyrimidine nucleoside triphosphate <=> 2,5-Diamino-6-(5'-triphosphoryl-3',4'-trihydroxy-2'-oxopentyl)-amino-4-oxopyrimidine (R05048, EC 3.5.4.16). Catalysed by GTP cyclohydrolase IA: folE.
(4) 2,5-Diamino-6-(5'-triphosphoryl-3',4'-trihydroxy-2'-oxopentyl)-amino-4-oxopyrimidine => 7,8-Dihydroneopterin 3'-triphosphate. 7,8-Dihydroneopterin 3'-triphosphate + H2O <=> 2,5-Diamino-6-(5'-triphosphoryl-3',4'-trihydroxy-2'-oxopentyl)-amino-4-oxopyrimidine (R04639, EC 3.5.4.16). Catalysed by GTP cyclohydrolase IA: folE.
(5) 7,8-Dihydroneopterin 3'-triphosphate => Dihydroneopterin phosphate. Reaction R04638.
(6) Dihydroneopterin phosphate => 7,8-Dihydroneopterin. Reaction R04621.
* Alternative to steps 5-6: 7,8-Dihydroneopterin 3'-triphosphate => 7,8-Dihydroneopterin. 7,8-Dihydroneopterin 3'-triphosphate + 3 H2O <=> 7,8-Dihydroneopterin + 3 Orthophosphate (R04620, EC 3.1.3.1). Catalysed by alkaline phosphatase D: GO592_38000.
(7) 7,8-Dihydroneopterin => 6-(Hydroxymethyl)-7,8-dihydropterin. 7,8-Dihydroneopterin <=> Glycolaldehyde + 6-(Hydroxymethyl)-7,8-dihydropterin (R03504, EC 4.1.2.25). Catalysed by 7,8-dihydroneopterin aldolase/epimerase/oxygenase: folB (GO592_27615).
(8) 6-(Hydroxymethyl)-7,8-dihydropterin => 6-Hydroxymethyl-7,8-dihydropterin diphosphate. ATP + 6-(Hydroxymethyl)-7,8-dihydropterin <=> AMP + 6-Hydroxymethyl-7,8-dihydropterin diphosphate (R03503, EC 2.7.6.3). Catalysed by 2-amino-4-hydroxy-6-hydroxymethyldihydropteridine diphosphokinase: folK (GO592_27610).
(9) From the product of step 7: 6-(Hydroxymethyl)-7,8-dihydropterin => Dihydropteroate. 6-(Hydroxymethyl)-7,8-dihydropterin + 4-Aminobenzoate <=> Dihydropteroate + H2O (R03066, EC 2.5.1.15). Catalysed by dihydropteroate synthase: folP (GO592_05425), folP (GO592_27620).
(10) From the product of step 8: 6-Hydroxymethyl-7,8-dihydropterin diphosphate => Dihydropteroate. 6-Hydroxymethyl-7,8-dihydropterin diphosphate + 4-Aminobenzoate <=> Diphosphate + Dihydropteroate (R03067, EC 2.5.1.15). Catalysed by dihydropteroate synthase: folP.
(11) Dihydropteroate => Dihydrofolate. Reaction R02237.
(12) Dihydrofolate <=> Tetrahydrofolate. Reaction R00936 or R00939.

Molybdenum cofactor biosynthesis, GTP => molybdenum cofactor (module M00880, partly present):
(1) GTP => (8S)-3',8-Cyclo-7,8-dihydroguanosine 5'-triphosphate. GTP + S-Adenosyl-L-methionine + Reduced acceptor <=> (8S)-3',8-Cyclo-7,8-dihydroguanosine 5'-triphosphate + 5'-Deoxyadenosine + L-Methionine + Acceptor (R09394, EC 4.1.99.22). Catalysed by GTP 3',8-cyclase: moaA (GO592_17350).
(2) (8S)-3',8-Cyclo-7,8-dihydroguanosine 5'-triphosphate => Precursor Z. (8S)-3',8-Cyclo-7,8-dihydroguanosine 5'-triphosphate + H2O <=> Precursor Z + Diphosphate (R11372, EC 4.6.1.17). Catalysed by cyclic pyranopterin monophosphate synthase: GO592_17360.
(3) Precursor Z => Molybdopterin. Precursor Z + 2 Thiocarboxy-[sulfur-carrier protein] <=> Molybdopterin + 2 Sulfur-carrier protein (R09395, EC 2.8.1.12). Catalysed by molybdopterin synthase catalytic subunit: GO592_17365.
(4) Molybdopterin => Adenylated molybdopterin. Reaction R09726.
(5) Adenylated molybdopterin => Molybdoenzyme molybdenum cofactor. Reaction R09735.

Further reactions:
* GTP => 2,5-Diamino-6-(5-phospho-D-ribosylamino)pyrimidin-4(3H)-one. GTP + 4 H2O <=> Formate + 2,5-Diamino-6-(5-phospho-D-ribosylamino)pyrimidin-4(3H)-one + 2 Orthophosphate (R00425, EC 3.5.4.25). Catalysed by 3,4-dihydroxy 2-butanone 4-phosphate synthase / GTP cyclohydrolase II: GO592_14140.
* 7,8-Dihydroneopterin => 7,8-Dihydroxanthopterin. 7,8-Dihydroneopterin + Oxygen <=> 7,8-Dihydroxanthopterin + Formate + Glycolaldehyde (R11037, EC 1.13.11.81). Catalysed by 7,8-dihydroneopterin aldolase/epimerase/oxygenase: folB.
* 7,8-Dihydroneopterin <=> 7,8-Dihydromonapterin (R11073, EC 5.1.99.8). Catalysed by 7,8-dihydroneopterin aldolase/epimerase/oxygenase: folB.
* Chorismate => 4-Amino-4-deoxychorismate. Chorismate + L-Glutamine <=> 4-Amino-4-deoxychorismate + L-Glutamate (R01716, EC 2.6.1.85). Catalysed by para-aminobenzoate synthetase: pabB (GO592_16235), pabB (GO592_19270).
* 4-Amino-4-deoxychorismate => 4-Aminobenzoate. 4-Amino-4-deoxychorismate <=> 4-Aminobenzoate + Pyruvate (R05553, EC 4.1.3.38). Catalysed by 4-amino-4-deoxychorismate lyase: GO592_05420.
